One subsystem of LUCA (jnsturgis/LUCA_model), a genome-scale metabolic model of an organism or community that the file does not name: 19 reactions.
The model file names no subsystems; reactions are grouped by the subsystem or pathway that their identifiers have in BiGG, VMH, KEGG or MetaCyc, so a group may be only a fragment of its pathway.

- Glyoxylate + L-Glutamate → Glycine + 2-Oxoglutarate in the compartment i. KEGG R00372, no gene assigned.
- Acetyl-CoA + Glycine → CoA + L-2-Amino-3-oxobutanoic acid in the compartment i. KEGG R00371, no gene assigned.
- Aminoacetone + NADH + H+ → (R)-1-Aminopropan-2-ol + NAD+ in the compartment i. KEGG R03759, no gene assigned.
- ATP + L-Aspartate → ADP + 4-Phospho-L-aspartate in the compartment i. KEGG R00480, no gene assigned.
- 4-Phospho-L-aspartate + NADPH + H+ → L-Aspartate 4-semialdehyde + Orthophosphate + NADP+ in the compartment i. KEGG R02291, no gene assigned.
- L-Aspartate 4-semialdehyde + NADH + H+ → L-Homoserine + NAD+ in the compartment i. KEGG R01773, no gene assigned.
- ATP + L-Homoserine → ADP + O-Phospho-L-homoserine in the compartment i. KEGG R01771, no gene assigned.
- O-Phospho-L-homoserine + H2O → L-Threonine + Orthophosphate in the compartment i. KEGG R01466, no gene assigned.
- L-Threonine + NAD+ → L-2-Amino-3-oxobutanoic acid + NADH + H+ in the compartment i. KEGG R01465, no gene assigned.
- L-Threonine → Glycine + Acetaldehyde in the compartment i. KEGG R00751, no gene assigned.
- L-Threonine → 2-Oxobutanoate + Ammonia in the compartment i. KEGG R00996, no gene assigned.
- L-Aspartate 4-semialdehyde + NADPH + H+ → L-Homoserine + NADP+ in the compartment i. KEGG R01775, no gene assigned.
- 3-Phospho-D-glycerate + NAD+ → 3-Phosphonooxypyruvate + NADH + H+ in the compartment i. KEGG R01513, no gene assigned.
- 3-Phosphonooxypyruvate + L-Glutamate → O-Phospho-L-serine + 2-Oxoglutarate in the compartment i. KEGG R04173, no gene assigned.
- O-Phospho-L-serine + H2O → L-Serine + Orthophosphate in the compartment i. KEGG R00582, no gene assigned.
- L-Serine + L-Homocysteine → L-Cystathionine + H2O in the compartment i. KEGG R01290, no gene assigned.
- L-Cystathionine + H2O → L-Cysteine + Ammonia + 2-Oxobutanoate in the compartment i. KEGG R01001, no gene assigned.
- Tetrahydrofolate + L-Serine → 5,10-Methylenetetrahydrofolate + Glycine + H2O in the compartment i. KEGG R00945, no gene assigned.
- L-Serine + Indoleglycerol phosphate → L-Tryptophan + D-Glyceraldehyde 3-phosphate + H2O in the compartment i. KEGG R02722, no gene assigned.

Subsystem: Glycine, serine and threonine metabolism